Pyrimidine synthesis in Eubacterium rectale ERR2230060
Subsystem of AGORA2 Eubacterium rectale ERR2230060, a genome-scale metabolic model of Eubacterium rectale ERR2230060, version 2.01. It holds 12 reactions and 18 genes.

reaction | equation | compartment | EC | gene rule | PMID
CBPS: Carbamoyl-Phosphate Synthase (Glutamine-Hydrolysing) | 2 ATP + L-glutamine + H2O + Bicarbonate → 2 ADP + Carbamoyl phosphate + L-glutamate + 2 H+ + phosphate | cytosol | 6.3.5.5 | ERR2230060.contigs.RAST.CDS.1993 and ERR2230060.contigs.RAST.CDS.1992 | -
ASPCT: aspartate carbamoyltransferase | L-aspartate + Carbamoyl phosphate → N-Carbamoyl-L-aspartate + H+ + phosphate | cytosol | 2.1.3.2 | ERR2230060.contigs.RAST.CDS.2412 or ERR2230060.contigs.RAST.CDS.2413 | -
DHORTS: Dihydroorotase | (S)-dihydroorotate + H2O ⇌ N-Carbamoyl-L-aspartate + H+ | cytosol | 3.5.2.3 | ERR2230060.contigs.RAST.CDS.2204 | -
CTPS2: CTP Synthase (Glutamine) | ATP + L-glutamine + H2O + UTP → ADP + CTP + L-glutamate + 2 H+ + phosphate | cytosol | 6.3.4.2 | ERR2230060.contigs.RAST.CDS.1957 | -
DHORD2: dihydoorotic acid dehydrogenase (quinone8) | (S)-dihydroorotate + Ubiquinone-8 → Orotate + Ubiquinol-8 | cytosol | 1.3.5.2 | ERR2230060.contigs.RAST.CDS.3441 and ERR2230060.contigs.RAST.CDS.3442 | -
OROTPT: Orotidine-5-phosphate pyrophosphate phosphoribosyltransferase | Orotate + 5-Phospho-alpha-D-ribose 1-diphosphate → Orotidine 5-phosphate + Diphosphate | cytosol | 2.4.2.10 | ERR2230060.contigs.RAST.CDS.342 | -
OMPDC: Orotidine-5-Phosphate Decarboxylase | H+ + Orotidine 5-phosphate → CO2 + UMP | cytosol | 4.1.1.23 | ERR2230060.contigs.RAST.CDS.3443 | -
DHORD5: dihydroorotic acid (menaquinone-8) | (S)-dihydroorotate + Menaquinone 8 → Menaquinol 8 + Orotate | cytosol | 1.3.5.2 | ERR2230060.contigs.RAST.CDS.3442 and ERR2230060.contigs.RAST.CDS.3441 | -
URIK1: Uridine Kinase (ATP:Uridine) | ATP + Uridine → ADP + H+ + UMP | cytosol | 2.7.1.213, 2.7.1.48 | ERR2230060.contigs.RAST.CDS.2406 | -
URIK2: uridine kinase (GTP:Uridine) | GTP + Uridine → GDP + H+ + UMP | cytosol | 2.7.1.48 | ERR2230060.contigs.RAST.CDS.2406 | -
URIK3: uridine kinase (ITP:Uridine) | ITP(3-) + Uridine → H+ + IDP(3-) + UMP | cytosol | 2.7.1.48 | ERR2230060.contigs.RAST.CDS.2406 | -
YUMPS: yUMP synthetase | alpha-D-Ribose 5-phosphate + uracil ⇌ H2O + Pseudouridine 5-phosphate | cytosol | 4.2.1.70 | (ERR2230060.contigs.RAST.CDS.3409 and (ERR2230060.contigs.RAST.CDS.1638 or ERR2230060.contigs.RAST.CDS.2869)) or (ERR2230060.contigs.RAST.CDS.1043 and unknown gene and ERR2230060.contigs.RAST.CDS.3202 and ERR2230060.contigs.RAST.CDS.3009 and ERR2230060.contigs.RAST.CDS.3007 and unknown gene) | -